Vitamin B6 metabolism - Methylomonas sp. EFPC3
KEGG pathway meec00750
Organism: Methylomonas sp. EFPC3 (Prokaryotes > Bacteria > other Gammaproteobacteria > Methylomonas)
Projected from a reference pathway through KEGG orthologs, so not all of it need apply to this organism.
Only part of this genome's gene assignments is listed here.
Class: Metabolism > Metabolism of cofactors and vitamins

Pyridoxal phosphate biosynthesis, erythrose-4P => pyridoxal-P (module M00124, partly present)
Step 1: D-Erythrose 4-phosphate <=> 4-Phospho-D-erythronate. Reaction R01825.
Step 2: 4-Phospho-D-erythronate <=> 2-Oxo-3-hydroxy-4-phosphobutanoate. Reaction R04210.
Step 3: 2-Oxo-3-hydroxy-4-phosphobutanoate <=> O-Phospho-4-hydroxy-L-threonine. O-Phospho-4-hydroxy-L-threonine + 2-Oxoglutarate <=> 2-Oxo-3-hydroxy-4-phosphobutanoate + L-Glutamate (R05085, EC 2.6.1.52). Catalysed by phosphoserine aminotransferase: serC (PL263_05600).
Step 4: O-Phospho-4-hydroxy-L-threonine => 2-Amino-3-oxo-4-phosphonooxybutyrate. O-Phospho-4-hydroxy-L-threonine + NAD+ <=> 2-Amino-3-oxo-4-phosphonooxybutyrate + NADH + H+ (R05681, EC 1.1.1.262). Catalysed by 4-hydroxythreonine-4-phosphate dehydrogenase: pdxA (PL263_18040).
Step 5: 2-Amino-3-oxo-4-phosphonooxybutyrate => 3-Amino-2-oxopropyl phosphate. 2-Amino-3-oxo-4-phosphonooxybutyrate <=> 3-Amino-2-oxopropyl phosphate + CO2 (R07406, EC 1.1.1.262). Catalysed by 4-hydroxythreonine-4-phosphate dehydrogenase: pdxA.
Step 6: 3-Amino-2-oxopropyl phosphate => Pyridoxine phosphate. 3-Amino-2-oxopropyl phosphate + 1-Deoxy-D-xylulose 5-phosphate <=> Pyridoxine phosphate + Orthophosphate + 2 H2O (R05838, EC 2.6.99.2). Catalysed by pyridoxine 5-phosphate synthase: pdxJ (PL263_08300).
Step 7: Pyridoxine phosphate => Pyridoxal phosphate. Reaction R00278.

Further reactions
  O-Phospho-4-hydroxy-L-threonine => 4-Hydroxy-L-threonine. O-Phospho-4-hydroxy-L-threonine + H2O <=> 4-Hydroxy-L-threonine + Orthophosphate (R05086, EC 4.2.3.1). Catalysed by threonine synthase: thrC (PL263_05675).
